Model Exported from COBRA Toolbox (emilpaulitz/PCM): MetaCyc:methylerythritol phosphate pathway II
Organism: Arabidopsis thaliana
9 reactions and 15 genes.

reaction | equation | compartment | EC | gene rule | PMID
DXPRI_h: 1-deoxy-D-xylulose-5-phosphate_isomeroreductase | NADP+ + 2-C-Methyl-D-erythritol_4-phosphate <-> NADPH + H+, proton + 1-Deoxy-D-xylulose_5-phosphate | chloroplast | 1.1.1.267 | LOC11438073 or LOC25500270 | -
R05884: isopentenyl-diphosphate:ferredoxin oxidoreductase | 2 H+, proton + 2 Reduced ferredoxin + [PR0101] 1-Hydroxy-2-methyl-2-butenyl_4-diphosphate -> H2O, water + [PR0101] Isopentenyl_diphosphate + 2 Oxidized ferredoxin | chloroplast | 1.17.7.4 | LOC25492711 | -
R01123: isopentenyl-diphosphate Delta3-Delta2-isomerase | [PR0101] Isopentenyl_diphosphate <-> Dimethylallyl_diphosphate | chloroplast | 5.3.3.2 | LOC11415814 or lcl_NC_053048.1_prot_XP_003624178.1_2698 | -
R08210: dimethylallyl diphosphate:ferredoxin oxidoreductase | 2 H+, proton + 2 Reduced ferredoxin + [PR0101] 1-Hydroxy-2-methyl-2-butenyl_4-diphosphate -> H2O, water + 2 Oxidized ferredoxin + Dimethylallyl_diphosphate | chloroplast | 1.17.7.4 | LOC25492711 | -
DXS_h: 1-deoxy-D-xylulose-5-phosphate_synthase | Pyruvate + H+, proton + Glyceraldehyde 3-phosphate -> CO2, carbon dioxide + 1-Deoxy-D-xylulose_5-phosphate | chloroplast | 2.2.1.7 | LOC11405342 or LOC11441515 or LOC25501402 or lcl_NC_053043.1_prot_XP_003594033.1_898 or lcl_NC_053045.1_prot_XP_003609567.1_5823 | -
MEPCT_h: 2-C-methyl-D-erythritol 4-phosphate cytidylyltransferase | Cytidine triphosphate + H+, proton + 2-C-Methyl-D-erythritol_4-phosphate <-> Diphosphate, Pyrophosphate + 4-Cytidine_5-diphospho-2-C-methyl-D-erythritol | chloroplast | 2.7.7.60 | LOC25494363 | -
CDPMEK_h: CDP-ME_kinase | Adenosine 5-triphosphate + 4-Cytidine_5-diphospho-2-C-methyl-D-erythritol -> Adenosine 5-diphosphate + H+, proton + 2-Phospho-4-cytidine_5-diphospho-2-C-methyl-D-erythritol | chloroplast | 2.7.1.148 | LOC25490472 | -
HMEPS_h: (E)-4-hydroxy-3-methylbut-2-enyl-diphosphate synthase | H+, proton + 2 Reduced ferredoxin + 2-C-Methyl-D-erythritol 2 4-cyclodiphosphate -> H2O, water + 2 Oxidized ferredoxin + [PR0101] 1-Hydroxy-2-methyl-2-butenyl_4-diphosphate | chloroplast | 1.17.7.1 | LOC11413255 or lcl_NC_053043.1_prot_XP_024632500.1_4162 | -
R05637: 2-Phospho-4-(cytidine 5'-diphospho)-2-C-methyl-D-erythritol CMP-lyase (cyclizing) | 2-Phospho-4-cytidine_5-diphospho-2-C-methyl-D-erythritol -> Cytidine 5-monophosphate + 2-C-Methyl-D-erythritol 2 4-cyclodiphosphate | chloroplast | 4.6.1.12 | LOC11443066 | -

Genes: LOC11415814, lcl_NC_053048.1_prot_XP_003624178.1_2698, LOC11443066, LOC25492711, LOC11405342, LOC11441515, LOC25501402, lcl_NC_053043.1_prot_XP_003594033.1_898, lcl_NC_053045.1_prot_XP_003609567.1_5823, LOC11438073, LOC25500270, LOC25494363, LOC25490472, LOC11413255, lcl_NC_053043.1_prot_XP_024632500.1_4162